# 2-Oxocarboxylic acid metabolism - Bacillus glycinifermentans
KEGG pathway bgy01210
Organism: Bacillus glycinifermentans (Prokaryotes > Bacteria > Bacilli > Bacillus)
Projected from a reference pathway through KEGG orthologs, so not all of it need apply to this organism.
Class: Pathway map

Valine/isoleucine biosynthesis, pyruvate => valine / 2-oxobutanoate => isoleucine (module M00019, complete in this genome):
(1) Pyruvate => (S)-2-Acetolactate. (S)-2-Acetolactate + CO2 <=> 2 Pyruvate (R00226, EC 2.2.1.6). Catalysed by acetolactate synthase I/II/III large subunit: ilvB (BGLY_3289), alsS (BGLY_4248); acetolactate synthase I/III small subunit: ilvH (BGLY_3288).
(2) (S)-2-Acetolactate <=> 3-Hydroxy-3-methyl-2-oxobutanoic acid (R05071, EC 1.1.1.86). Catalysed by ketol-acid reductoisomerase: ilvC (BGLY_3287).
(3) 3-Hydroxy-3-methyl-2-oxobutanoic acid => (R)-2,3-Dihydroxy-3-methylbutanoate. (R)-2,3-Dihydroxy-3-methylbutanoate + NADP+ <=> 3-Hydroxy-3-methyl-2-oxobutanoic acid + NADPH + H+ (R04440, EC 1.1.1.86). Catalysed by ketol-acid reductoisomerase: ilvC.
- Alternative to steps 2-3: (S)-2-Acetolactate => (R)-2,3-Dihydroxy-3-methylbutanoate. (R)-2,3-Dihydroxy-3-methylbutanoate + NADP+ <=> (S)-2-Acetolactate + NADPH + H+ (R04439, EC 1.1.1.86). Catalysed by ketol-acid reductoisomerase: ilvC.
(4) (R)-2,3-Dihydroxy-3-methylbutanoate => 3-Methyl-2-oxobutanoic acid. (R)-2,3-Dihydroxy-3-methylbutanoate <=> 3-Methyl-2-oxobutanoic acid + H2O (R04441, EC 4.2.1.9). Catalysed by dihydroxy-acid dehydratase: ilvD (BGLY_2578).
(5) 3-Methyl-2-oxobutanoic acid <=> L-Valine. L-Valine + 2-Oxoglutarate <=> 3-Methyl-2-oxobutanoic acid + L-Glutamate (R01214, EC 2.6.1.42). Catalysed by branched-chain amino acid aminotransferase: BGLY_3290, ilvK (BGLY_4512).
(6) New starting compound: 2-Oxobutanoate => (S)-2-Aceto-2-hydroxybutanoate. Pyruvate + 2-Oxobutanoate <=> (S)-2-Aceto-2-hydroxybutanoate + CO2 (R08648, EC 2.2.1.6). Catalysed by acetolactate synthase I/II/III large subunit: ilvB, alsS; acetolactate synthase I/III small subunit: ilvH.
(7) (S)-2-Aceto-2-hydroxybutanoate <=> (R)-3-Hydroxy-3-methyl-2-oxopentanoate (R05069, EC 1.1.1.86). Catalysed by ketol-acid reductoisomerase: ilvC.
(8) (R)-3-Hydroxy-3-methyl-2-oxopentanoate => (R)-2,3-Dihydroxy-3-methylpentanoate. (R)-2,3-Dihydroxy-3-methylpentanoate + NADP+ <=> (R)-3-Hydroxy-3-methyl-2-oxopentanoate + NADPH + H+ (R05068, EC 1.1.1.86). Catalysed by ketol-acid reductoisomerase: ilvC.
(9) (R)-2,3-Dihydroxy-3-methylpentanoate => (S)-3-Methyl-2-oxopentanoic acid. (R)-2,3-Dihydroxy-3-methylpentanoate <=> (S)-3-Methyl-2-oxopentanoic acid + H2O (R05070, EC 4.2.1.9). Catalysed by dihydroxy-acid dehydratase: ilvD.
(10) (S)-3-Methyl-2-oxopentanoic acid <=> L-Isoleucine. L-Isoleucine + 2-Oxoglutarate <=> (S)-3-Methyl-2-oxopentanoic acid + L-Glutamate (R02199, EC 2.6.1.42). Catalysed by branched-chain amino acid aminotransferase: BGLY_3290, ilvK.

Citrate cycle, first carbon oxidation, oxaloacetate => 2-oxoglutarate (module M00010, complete in this genome):
(1) Oxaloacetate + Acetyl-CoA => Citrate. Citrate + CoA <=> Acetyl-CoA + H2O + Oxaloacetate (R00351, EC 2.3.3.1, 2.3.3.5). Catalysed by citrate synthase: citA (BGLY_1041), mmgD (BGLY_4500); 2-methylcitrate synthase: citZ (BGLY_3449).
(2) Citrate => Isocitrate. Citrate <=> cis-Aconitate + H2O (R01325, EC 4.2.1.3). Catalysed by aconitate hydratase A / 2-methylisocitrate dehydratase: citB (BGLY_2261). Then: Isocitrate <=> cis-Aconitate + H2O (R01900, EC 4.2.1.3). Catalysed by aconitate hydratase A / 2-methylisocitrate dehydratase: citB. Alternatively: Citrate <=> Isocitrate (R01324, EC 4.2.1.3). Catalysed by aconitate hydratase A / 2-methylisocitrate dehydratase: citB.
(3) Isocitrate => 2-Oxoglutarate. Isocitrate + NADP+ <=> Oxalosuccinate + NADPH + H+ (R01899, EC 1.1.1.42). Catalysed by isocitrate dehydrogenase: icd (BGLY_3448). Then: Oxalosuccinate <=> 2-Oxoglutarate + CO2 (R00268, EC 1.1.1.42). Catalysed by isocitrate dehydrogenase: icd. Alternatively: Isocitrate + NADP+ <=> 2-Oxoglutarate + CO2 + NADPH + H+ (R00267, EC 1.1.1.42). Catalysed by isocitrate dehydrogenase: icd.

Ornithine biosynthesis, glutamate => ornithine (module M00028, complete in this genome):
(1) L-Glutamate => N-Acetyl-L-glutamate. Acetyl-CoA + L-Glutamate <=> CoA + N-Acetyl-L-glutamate (R00259, EC 2.3.1.1). Catalysed by glutamate N-acetyltransferase / amino-acid N-acetyltransferase: argJ (BGLY_1235).
(2) N-Acetyl-L-glutamate => N-Acetyl-L-glutamate 5-phosphate. ATP + N-Acetyl-L-glutamate <=> ADP + N-Acetyl-L-glutamate 5-phosphate (R02649, EC 2.7.2.8). Catalysed by acetylglutamate kinase: argB (BGLY_1236).
(3) N-Acetyl-L-glutamate 5-phosphate => N-Acetyl-L-glutamate 5-semialdehyde. N-Acetyl-L-glutamate 5-semialdehyde + Orthophosphate + NADP+ <=> N-Acetyl-L-glutamate 5-phosphate + NADPH + H+ (R03443, EC 1.2.1.38). Catalysed by N-acetyl-gamma-glutamyl-phosphate reductase: argC (BGLY_1234).
(4) N-Acetyl-L-glutamate 5-semialdehyde => N-Acetylornithine. N-Acetylornithine + 2-Oxoglutarate <=> N-Acetyl-L-glutamate 5-semialdehyde + L-Glutamate (R02283, EC 2.6.1.11). Catalysed by acetylornithine/N-succinyldiaminopimelate aminotransferase: BGLY_1237.
(5) N-Acetylornithine => L-Ornithine. N-Acetylornithine + H2O <=> Acetate + L-Ornithine (R00669, EC 3.5.1.16). Catalysed by acetylornithine deacetylase: yodQ (BGLY_2549). Alternatively: N-Acetylornithine + L-Glutamate <=> L-Ornithine + N-Acetyl-L-glutamate (R02282, EC 2.3.1.35). Catalysed by glutamate N-acetyltransferase / amino-acid N-acetyltransferase: argJ.

Leucine biosynthesis, 2-oxoisovalerate => 2-oxoisocaproate (module M00432, complete in this genome):
(1) 3-Methyl-2-oxobutanoic acid + Acetyl-CoA => alpha-Isopropylmalate. alpha-Isopropylmalate + CoA <=> Acetyl-CoA + 3-Methyl-2-oxobutanoic acid + H2O (R01213, EC 2.3.3.13). Catalysed by 2-isopropylmalate synthase: BGLY_2574, leuA (BGLY_3286).
(2) alpha-Isopropylmalate => (2R,3S)-3-Isopropylmalate. alpha-Isopropylmalate <=> 2-Isopropylmaleate + H2O (R03968, EC 4.2.1.33). Catalysed by 3-isopropylmalate/(R)-2-methylmalate dehydratase large subunit: leuC (BGLY_3284); 3-isopropylmalate/(R)-2-methylmalate dehydratase small subunit: leuD (BGLY_3283). Then: (2R,3S)-3-Isopropylmalate <=> 2-Isopropylmaleate + H2O (R04001, EC 4.2.1.33). Catalysed by 3-isopropylmalate/(R)-2-methylmalate dehydratase large subunit: leuC; 3-isopropylmalate/(R)-2-methylmalate dehydratase small subunit: leuD.
(3) (2R,3S)-3-Isopropylmalate => 4-Methyl-2-oxopentanoate. (2R,3S)-3-Isopropylmalate + NAD+ <=> (2S)-2-Isopropyl-3-oxosuccinate + NADH + H+ (R04426, EC 1.1.1.85). Catalysed by 3-isopropylmalate dehydrogenase: leuB (BGLY_3285). Then: 4-Methyl-2-oxopentanoate + CO2 <=> (2S)-2-Isopropyl-3-oxosuccinate (R01652). Non-enzymatic.

Ectoine biosynthesis, aspartate => ectoine (module M00033, partly present):
(1) L-Aspartate => 4-Phospho-L-aspartate. ATP + L-Aspartate <=> ADP + 4-Phospho-L-aspartate (R00480, EC 2.7.2.4). Catalysed by aspartate kinase: yclM (BGLY_0477), dapG (BGLY_2095), lysC (BGLY_3382).
(2) 4-Phospho-L-aspartate => L-Aspartate 4-semialdehyde. L-Aspartate 4-semialdehyde + Orthophosphate + NADP+ <=> 4-Phospho-L-aspartate + NADPH + H+ (R02291, EC 1.2.1.11). Catalysed by aspartate-semialdehyde dehydrogenase: asd (BGLY_2094).
(3) L-Aspartate 4-semialdehyde => L-2,4-Diaminobutanoate. L-Glutamate + L-Aspartate 4-semialdehyde <=> 2-Oxoglutarate + L-2,4-Diaminobutanoate (R06977, EC 2.6.1.76). Catalysed by diaminobutyrate-2-oxoglutarate transaminase: BGLY_1214.
(4) L-2,4-Diaminobutanoate => N(gamma)-Acetyldiaminobutyrate. Reaction R06978. No gene is listed for this step.
(5) N(gamma)-Acetyldiaminobutyrate => Ectoine. Reaction R06979. No gene is listed for this step.

Isoleucine biosynthesis, pyruvate => 2-oxobutanoate (module M00535, partly present):
(1) Pyruvate => (R)-2-Methylmalate. Reaction R07399. No gene is listed for this step.
(2) (R)-2-Methylmalate => 2-Methylmaleate. (R)-2-Methylmalate <=> 2-Methylmaleate + H2O (R03896, EC 4.2.1.35). Catalysed by 3-isopropylmalate/(R)-2-methylmalate dehydratase large subunit: leuC; 3-isopropylmalate/(R)-2-methylmalate dehydratase small subunit: leuD.
(3) 2-Methylmaleate => D-erythro-3-Methylmalate. 2-Methylmaleate + H2O <=> D-erythro-3-Methylmalate (R03898, EC 4.2.1.35). Catalysed by 3-isopropylmalate/(R)-2-methylmalate dehydratase large subunit: leuC; 3-isopropylmalate/(R)-2-methylmalate dehydratase small subunit: leuD.
(4) D-erythro-3-Methylmalate => 2-Oxobutanoate. 2-Oxobutanoate + CO2 + NADH + H+ <=> D-erythro-3-Methylmalate + NAD+ (R00994, EC 1.1.1.85). Catalysed by 3-isopropylmalate dehydrogenase: leuB.

Further reactions:
- Links 2-Oxoglutarate + L-Phenylalanine and L-Glutamate + Phenylpyruvate. L-Phenylalanine + 2-Oxoglutarate <=> Phenylpyruvate + L-Glutamate (R00694, EC 2.6.1.1). Catalysed by aspartate aminotransferase: aspB (BGLY_2646).
- Links 2-Oxoglutarate + L-Tyrosine and L-Glutamate + 3-(4-Hydroxyphenyl)pyruvate. L-Tyrosine + 2-Oxoglutarate <=> 3-(4-Hydroxyphenyl)pyruvate + L-Glutamate (R00734, EC 2.6.1.1). Catalysed by aspartate aminotransferase: aspB.
- 2-Oxoglutarate => Succinyl-CoA. 2-Oxoglutarate + CoA + NAD+ <=> Succinyl-CoA + CO2 + NADH + H+ (R08549, EC 1.2.1.105). Catalysed by 2-oxoglutarate dehydrogenase E1 component: odhA (BGLY_2511); dihydrolipoyl dehydrogenase: BGLY_0871, pdhD (BGLY_1671), bfmBC (BGLY_2861); 2-oxoglutarate dehydrogenase E2 component (dihydrolipoamide succinyltransferase): BGLY_2510.
- 2-Oxoadipate => Glutaryl-CoA. 2-Oxoadipate + CoA + NAD+ <=> Glutaryl-CoA + CO2 + NADH + H+ (R01933, EC 1.2.1.-). Catalysed by dihydrolipoyl dehydrogenase: BGLY_0871, pdhD, bfmBC; 2-oxoglutarate dehydrogenase E2 component (dihydrolipoamide succinyltransferase): BGLY_2510.
- Pyruvate => Acetyl-CoA. Pyruvate + CoA + NAD+ <=> Acetyl-CoA + CO2 + NADH + H+ (R00209, EC 1.2.1.104). Catalysed by pyruvate dehydrogenase E1 component subunit alpha: pdhA (BGLY_1668); pyruvate dehydrogenase E1 component subunit beta: pdhB (BGLY_1669); dihydrolipoyl dehydrogenase: BGLY_0871, pdhD, bfmBC; pyruvate dehydrogenase E2 component (dihydrolipoyllysine-residue acetyltransferase): BGLY_0870, pdhC (BGLY_1670).
- (S)-2-Acetolactate => (R)-Acetoin. (S)-2-Acetolactate <=> (R)-Acetoin + CO2 (R02948, EC 4.1.1.5). Catalysed by acetolactate decarboxylase: alsD (BGLY_4247).
- 3-Methyl-2-oxobutanoic acid => 2-Methylpropanoyl-CoA. 3-Methyl-2-oxobutanoic acid + CoA + NAD+ <=> 2-Methylpropanoyl-CoA + CO2 + NADH + H+ (R01210, EC 1.2.1.25). Catalysed by 2-oxoisovalerate dehydrogenase E1 component subunit alpha: bfmBAA (BGLY_2860); 2-oxoisovalerate dehydrogenase E1 component subunit beta: bfmBAB (BGLY_2859); dihydrolipoyl dehydrogenase: BGLY_0871, pdhD, bfmBC; 2-oxoisovalerate dehydrogenase E2 component (dihydrolipoyl transacylase): bkdB (BGLY_2858).
- 2-Oxobutanoate <=> (S)-2-Aminobutanoate. (S)-2-Aminobutanoate + 2-Oxoglutarate <=> 2-Oxobutanoate + L-Glutamate (R10991, EC 2.6.1.42). Catalysed by branched-chain amino acid aminotransferase: BGLY_3290, ilvK.
- (S)-3-Methyl-2-oxopentanoic acid => (S)-2-Methylbutanoyl-CoA. (S)-3-Methyl-2-oxopentanoic acid + CoA + NAD+ <=> (S)-2-Methylbutanoyl-CoA + CO2 + NADH + H+ (R03171, EC 1.2.1.25). Catalysed by 2-oxoisovalerate dehydrogenase E1 component subunit alpha: bfmBAA; 2-oxoisovalerate dehydrogenase E1 component subunit beta: bfmBAB; dihydrolipoyl dehydrogenase: BGLY_0871, pdhD, bfmBC; 2-oxoisovalerate dehydrogenase E2 component (dihydrolipoyl transacylase): bkdB.
- Oxaloacetate <=> L-Aspartate. L-Aspartate + 2-Oxoglutarate <=> Oxaloacetate + L-Glutamate (R00355, EC 2.6.1.1). Catalysed by aspartate aminotransferase: aspB.
- alpha-Isopropylmalate => (2R,3S)-3-Isopropylmalate. (2R,3S)-3-Isopropylmalate <=> alpha-Isopropylmalate (R10170, EC 4.2.1.33). Catalysed by 3-isopropylmalate/(R)-2-methylmalate dehydratase large subunit: leuC; 3-isopropylmalate/(R)-2-methylmalate dehydratase small subunit: leuD.
- (2R,3S)-3-Isopropylmalate => 4-Methyl-2-oxopentanoate. (2R,3S)-3-Isopropylmalate + NAD+ <=> 4-Methyl-2-oxopentanoate + CO2 + NADH + H+ (R10052, EC 1.1.1.85). Catalysed by 3-isopropylmalate dehydrogenase: leuB.
- 4-Methyl-2-oxopentanoate <=> L-Leucine. L-Leucine + 2-Oxoglutarate <=> 4-Methyl-2-oxopentanoate + L-Glutamate (R01090, EC 2.6.1.42). Catalysed by branched-chain amino acid aminotransferase: BGLY_3290, ilvK.
- 4-Methyl-2-oxopentanoate => 3-Methylbutanoyl-CoA. 4-Methyl-2-oxopentanoate + CoA + NAD+ <=> 3-Methylbutanoyl-CoA + CO2 + NADH + H+ (R01651, EC 1.2.1.25). Catalysed by 2-oxoisovalerate dehydrogenase E1 component subunit alpha: bfmBAA; 2-oxoisovalerate dehydrogenase E1 component subunit beta: bfmBAB; dihydrolipoyl dehydrogenase: BGLY_0871, pdhD, bfmBC; 2-oxoisovalerate dehydrogenase E2 component (dihydrolipoyl transacylase): bkdB.
- 2-(2'-Methylthio)ethylmalic acid <=> 3-(2'-Methylthio)ethylmalic acid (R08620, EC 4.2.1.170). Catalysed by 3-isopropylmalate/(R)-2-methylmalate dehydratase large subunit: leuC.
- Links 2-Oxo-5-methylthiopentanoic acid and Homomethionine. 2-Oxo-5-methylthiopentanoic acid + L-Amino acid <=> Homomethionine + 2-Oxo acid (R08622, EC 2.6.1.-). Catalysed by branched-chain amino acid aminotransferase: BGLY_3290, ilvK.
- 2-(3'-Methylthio)propylmalic acid <=> 3-(3'-Methylthio)propylmalic acid (R08624, EC 4.2.1.170). Catalysed by 3-isopropylmalate/(R)-2-methylmalate dehydratase large subunit: leuC.
- Links 2-Oxo-6-methylthiohexanoic acid and Dihomomethionine. 2-Oxo-6-methylthiohexanoic acid + L-Amino acid <=> Dihomomethionine + 2-Oxo acid (R08626, EC 2.6.1.-). Catalysed by branched-chain amino acid aminotransferase: BGLY_3290, ilvK.
- 2-(4'-Methylthio)butylmalic acid <=> 3-(4'-Methylthio)butylmalic acid (R08628, EC 4.2.1.170). Catalysed by 3-isopropylmalate/(R)-2-methylmalate dehydratase large subunit: leuC.
- 2-(5'-Methylthio)pentylmalic acid <=> 3-(5'-Methylthio)pentylmalic acid (R08634, EC 4.2.1.170). Catalysed by 3-isopropylmalate/(R)-2-methylmalate dehydratase large subunit: leuC.
- 2-(6'-Methylthio)hexylmalic acid <=> 3-(6'-Methylthio)hexylmalic acid (R08641, EC 4.2.1.170). Catalysed by 3-isopropylmalate/(R)-2-methylmalate dehydratase large subunit: leuC.
- 2-(7'-Methylthio)heptylmalic acid <=> 3-(7'-Methylthio)heptylmalic acid (R08645, EC 4.2.1.170). Catalysed by 3-isopropylmalate/(R)-2-methylmalate dehydratase large subunit: leuC.

Modules complete in this genome:
- Valine/isoleucine biosynthesis, pyruvate => valine / 2-oxobutanoate => isoleucine (M00019)
- Ornithine biosynthesis, glutamate => ornithine (M00028)
- Citrate cycle, first carbon oxidation, oxaloacetate => 2-oxoglutarate (M00010)
- Citrate cycle, second carbon oxidation, 2-oxoglutarate => oxaloacetate (M00011)
- Leucine biosynthesis, 2-oxoisovalerate => 2-oxoisocaproate (M00432)
- Pyruvate oxidation, pyruvate => acetyl-CoA (M00307)
